One subsystem of AGORA2 Actinobacillus pleuropneumoniae serovar 7 str AP76, a genome-scale metabolic model of Actinobacillus pleuropneumoniae serovar 7 str AP76, version 2.01: 3 reactions and 4 genes.

reaction | equation | compartment | EC | gene rule | PMID
NADH:hydroxylamine oxidoreductase | H2O + NAD+ + Ammonium <=> 2 H+ + Hydroxylamine + NADH | cytosol | - | APP7_RS08350 or WP_012478552.1 | -
Cytochrome cd1 nitrite reductase (EC:1.7.2.1) | Ferricytochrome c + H2O + Nitric oxide <=> Ferrocytochrome C + 2 H+ + Nitrite | cytosol | 1.7.2.1 | 537457.7.2177_43.peg | -
Reduced azurin oxygen oxidoreductase | H2O + Nitric oxide + Oxidized azurin <=> 2 H+ + Nitrite + Reduced azurin | cytosol | - | APP7_RS11075 | -

Genes: APP7_RS08350, WP_012478552.1, 537457.7.2177_43.peg, APP7_RS11075

Subsystem: Nitrogen metabolism